Phosphatidylcholine Biosynthesis PC(18:1(9Z)/22:6(4Z,7Z,10Z,13Z,16Z,19Z)) (SMP0070183, PW071199)

Organism: Mus musculus
Category: Metabolite Pathway / Metabolic

Reactions
1. Ethanolamine + Adenosine triphosphate => Adenosine diphosphate + Hydrogen Ion + O-Phosphoethanolamine; enzyme: Choline kinase alpha (Chka); EC 2.7.1.82
2. Cytidine triphosphate + O-Phosphoethanolamine => CDP-Ethanolamine + Pyrophosphate; enzyme: Ethanolamine-phosphate cytidylyltransferase (Pcyt2); EC 2.7.7.14
3. DG(18:1(9Z)/22:6(4Z,7Z,10Z,13Z,16Z,19Z)/0:0) + CDP-Ethanolamine => Cytidine monophosphate + PE(18:1(9Z)/22:6(4Z,7Z,10Z,13Z,16Z,19Z)); enzyme: Choline/ethanolaminephosphotransferase 1 (Cept1)
4. Transport: PE(18:1(9Z)/22:6(4Z,7Z,10Z,13Z,16Z,19Z)) [Mitochondrial Inner Membrane] => PE(18:1(9Z)/22:6(4Z,7Z,10Z,13Z,16Z,19Z)) [Mitochondrial membrane]
5. Transport: PE(18:1(9Z)/22:6(4Z,7Z,10Z,13Z,16Z,19Z)) [Endoplasmic Reticulum Membrane] => PE(18:1(9Z)/22:6(4Z,7Z,10Z,13Z,16Z,19Z)) [Mitochondrial membrane]
6. PE(18:1(9Z)/22:6(4Z,7Z,10Z,13Z,16Z,19Z)) + S-Adenosylmethionine => PE-NMe(18:1(9Z)/22:6(4Z,7Z,10Z,13Z,16Z,19Z)) + S-Adenosylhomocysteine; enzyme: Phosphatidylethanolamine N-methyltransferase (Pemt)
7. PE-NMe(18:1(9Z)/22:6(4Z,7Z,10Z,13Z,16Z,19Z)) + S-Adenosylmethionine => S-Adenosylhomocysteine + PE-NMe2(18:1(9Z)/22:6(4Z,7Z,10Z,13Z,16Z,19Z)); enzyme: Phosphatidylethanolamine N-methyltransferase (Pemt); EC 2.1.1.71
8. PE-NMe2(18:1(9Z)/22:6(4Z,7Z,10Z,13Z,16Z,19Z)) + S-Adenosylmethionine => S-Adenosylhomocysteine + PC(18:1(9Z)/22:6(4Z,7Z,10Z,13Z,16Z,19Z)); enzyme: Phosphatidylethanolamine N-methyltransferase (Pemt); EC 2.1.1.71
9. Transport: PC(18:1(9Z)/22:6(4Z,7Z,10Z,13Z,16Z,19Z)) [Endoplasmic Reticulum Membrane] => PC(18:1(9Z)/22:6(4Z,7Z,10Z,13Z,16Z,19Z)) [Mitochondrial membrane]
10. Choline + Adenosine triphosphate => Adenosine diphosphate + Phosphorylcholine; enzyme: Choline kinase alpha (Chka)
11. Cytidine triphosphate + Phosphorylcholine => CDP-Choline + Pyrophosphate; enzyme: Choline-phosphate cytidylyltransferase A (Pcyt1a); EC 2.7.7.15
12. DG(18:1(9Z)/22:6(4Z,7Z,10Z,13Z,16Z,19Z)/0:0) + CDP-Choline => Cytidine monophosphate + Hydrogen Ion + PC(18:1(9Z)/22:6(4Z,7Z,10Z,13Z,16Z,19Z)); enzyme: Choline/ethanolaminephosphotransferase 1 (Cept1)
13. PS(18:1(9Z)/22:6(4Z,7Z,10Z,13Z,16Z,19Z)) => PE(18:1(9Z)/22:6(4Z,7Z,10Z,13Z,16Z,19Z)) + Carbon dioxide; enzyme: Phosphatidylserine decarboxylase proenzyme, mitochondrial (Pisd)

Proteins
Choline-phosphate cytidylyltransferase A (Pcyt1a, P49586); Ethanolamine-phosphate cytidylyltransferase (Pcyt2, Q922E4); Choline kinase alpha (Chka, O54804); Choline/ethanolaminephosphotransferase 1 (Cept1, Q8BGS7); Phosphatidylethanolamine N-methyltransferase (Pemt, Q61907); Phosphatidylserine decarboxylase proenzyme, mitochondrial (Pisd, Q8BSF4)

Metabolites
Adenosine diphosphate; Adenosine triphosphate; CDP-Choline; CDP-Ethanolamine; Carbon dioxide; Choline; Cytidine monophosphate; Cytidine triphosphate; DG(18:1(9Z)/22:6(4Z,7Z,10Z,13Z,16Z,19Z)/0:0); Ethanolamine; Hydrogen Ion; O-Phosphoethanolamine; PC(18:1(9Z)/22:6(4Z,7Z,10Z,13Z,16Z,19Z)); PE(18:1(9Z)/22:6(4Z,7Z,10Z,13Z,16Z,19Z)); PE-NMe(18:1(9Z)/22:6(4Z,7Z,10Z,13Z,16Z,19Z)); PE-NMe2(18:1(9Z)/22:6(4Z,7Z,10Z,13Z,16Z,19Z)); PS(18:1(9Z)/22:6(4Z,7Z,10Z,13Z,16Z,19Z)); Phosphorylcholine; Pyrophosphate; S-Adenosylhomocysteine; S-Adenosylmethionine

Description
Phosphatidylcholines (PC) are a class of phospholipids that incorporate a phosphocholine headgroup into a diacylglycerol backbone. They are the most abundant phospholipid in eukaryotic cell membranes and has both structural and signalling roles. In eukaryotes, there exist two phosphatidylcholine biosynthesis pathways: the Kennedy pathway and the methylation pathway. The Kennedy pathway begins with the direct phosphorylation of free choline into phosphocholine followed by conversion into CDP-choline and subsequently phosphatidylcholine. It is the major synthesis route in animals. The methylation pathway involves the 3 successive methylations of phosphatidylethanolamine to form phosphatidylcholine. The first reaction of the Kennedy pathway involves the cytosol-localized enzyme choline/ethanolamine kinase catalyzing the conversion of choline into phosphocholine. Second, choline-phosphate cytidylyltransferase, localized to the endoplasmic reticulum membrane, catalyzes the conversion of phosphocholine to CDP-choline. Last, choline/ethanolaminephosphotransferase catalyzes phosphatidylcholine biosynthesis from CDP-choline. It requires either magnesium or manganese ions as cofactors. A parallel Kennedy pathway forms phosphatidylethanolamine from ethanolamine - the only difference being a different enzyme, ethanolamine-phosphate cytidylyltransferase, catalyzing the second step. Phosphatidylethanolamine is also synthesized from phosphatidylserine in the mitochondrial membrane by phosphatidylserine decarboxylase. Phosphatidylethanolamine funnels into the methylation pathway in which phosphatidylethanolamine N-methyltransferase (PEMT) then catalyzes three sequential N-methylation steps to convert phosphatidylethanolamine to phosphatidylcholine. PEMT uses S-adenosyl-L-methionine as a methyl donor.

References
PMID 15489334, PMID 21183079, PMID 19468303, PMID 15161093, PMID 12693553